Flavonoid, isoflavonoid, and polyphenol metabolism in Cutibacterium acnes HL027PA2
Subsystem of AGORA2 Cutibacterium acnes HL027PA2, a genome-scale metabolic model of Cutibacterium acnes HL027PA2, version 2.01. It holds 17 reactions and 18 genes.

1. S-Adenosyl-L-methionine:zymosterol C-methyltransferase (AMZMT)
   S-Adenosyl-L-methionine + zymosterol ⇌ S-Adenosyl-L-homocysteine + Fecosterol + proton  (cytosol)
   Genes: WP_002516154.1 or HMPREF9610_RS03930

2. S-Adenosyl-L-methionine: Cycloartenol Methyltransferase (CARTNLMT)
   S-Adenosyl-L-methionine + Cycloartenol ⇌ 24-Methylenecycloartanol + S-Adenosyl-L-homocysteine + proton  (cytosol)
   Genes: HMPREF9610_RS03930 or WP_002516154.1

3. Deoxylimonate A-ring-lactonohydrolase (DOLH)
   Deoxylimonate + Water ⇌ Deoxylimononic acid D-ring-lactone + proton  (cytosol)
   Genes: HMPREF9610_RS06485 or HMPREF9610_RS05945 or WP_002518388.1 or WP_073842121.1 or HMPREF9610_RS06480 or WP_002515422.1

4. Gamma-Coniceine reductase (GCNCNR)
   gamma-Coniceine + Nicotinamide adenine dinucleotide phosphate - reduced ⇌ Coniine + Nicotinamide adenine dinucleotide phosphate  (cytosol)
   Genes: WP_002515153.1

5. hydroxycinnamoyl-CoA:anthocyanidin 3,5-diglucoside 5-O-glucoside-6-O-hydroxycinnamoyltransferase (HCCOAHCLT)
   Caffeoyl-CoA + Pelargonidin 3,5-di-beta-D-glucoside ⇌ Coenzyme A + proton + Pelargonidin 3-glucoside 5-caffeoylglucoside  (cytosol)
   Genes: HMPREF9610_RS07955 or HMPREF9610_RS00110

6. hydroxycinnamoyl-CoA:anthocyanidin 3,5-diglucoside 5-O-glucoside-6-O-hydroxycinnamoyltransferase (HCCOAHCMLT)
   Caffeoyl-CoA + Delphinidin 3,5-diglucoside ⇌ Coenzyme A + Delphinidin 3-glucoside 5-caffoyl-glucoside + proton  (cytosol)
   Genes: HMPREF9610_RS07955 or HMPREF9610_RS00110

7. hydroxycinnamoyl-CoA:anthocyanidin 3,5-diglucoside 5-O-glucoside-6-O-hydroxycinnamoyltransferase (HCCOAHCT)
   4-coumaroyl-CoA(4-) + Pelargonidin 3,5-di-beta-D-glucoside ⇌ Pelargonidin 3-O-beta-D-glucoside 5-O-(6-coumaroyl-beta-D-glucoside) + Coenzyme A  (cytosol)
   Genes: HMPREF9610_RS07955 or HMPREF9610_RS00110

8. hydroxycinnamoyl-CoA:anthocyanidin 3,5-diglucoside 5-O-glucoside-6-O-hydroxycinnamoyltransferase (HCLCOAHCT)
   4-coumaroyl-CoA(4-) + Delphinidin 3,5-diglucoside ⇌ Delphinidin 3-O-beta-D-glucoside 5-O-(6-coumaroyl-beta-D-glucoside) + Coenzyme A  (cytosol)
   Genes: HMPREF9610_RS00110 or HMPREF9610_RS07955

9. hydroxycinnamoyl-CoA:anthocyanidin 3,5-diglucoside 5-O-glucoside-6-O-hydroxycinnamoyltransferase (HCMLCOAHCLT)
   Caffeoyl-CoA + Cyanin ⇌ Cyanidin 3-glucoside 5-caffeoylglucoside + Coenzyme A + proton  (cytosol)
   Genes: HMPREF9610_RS07955 or HMPREF9610_RS00110

10. hydroxycinnamoyl-CoA:anthocyanidin 3,5-diglucoside 5-O-glucoside-6-O-hydroxycinnamoyltransferase (HCMLCOAHCT)
   4-coumaroyl-CoA(4-) + Cyanin ⇌ Cyanidin 3-O-beta-D-glucoside 5-O-(6-coumaroyl-beta-D-glucoside) + Coenzyme A  (cytosol)
   Genes: HMPREF9610_RS00110 or HMPREF9610_RS07955

11. 2-hydroxy-2,3-dihydrodaidzein:NADP+ 2-oxidoreductase (HDHOR)
   2-Hydroxydihydrodaidzein + Nicotinamide adenine dinucleotide phosphate ⇌ 2-Hydroxydaidzein + proton + Nicotinamide adenine dinucleotide phosphate - reduced  (cytosol)
   Genes: WP_002515063.1

12. Malonyl-CoA:anthranilate N-malonyltransferase (MCOAMT)
   anthranilate + Malonyl-CoA ⇌ Coenzyme A + N-Malonylanthranilate  (cytosol)
   Genes: HMPREF9610_RS06655 or WP_002515195.1

13. (R)-mandelate:NAD+ 2-oxidoreductase (MNDLTOR)
   Nicotinamide adenine dinucleotide + (R)-Mandelate ⇌ Benzoylformate + proton + Nicotinamide adenine dinucleotide - reduced  (cytosol)
   Genes: HMPREF9610_RS01125 or WP_011183651.1

14. (R)-(+)-Citronellal:NAD+ Oxidoreductase (RCTRNLOR)
   Water + Nicotinamide adenine dinucleotide + (R)-(+)-Citronellal ⇌ Citronellate + 2 proton + Nicotinamide adenine dinucleotide - reduced  (cytosol)
   Genes: HMPREF9610_RS01125 or WP_011183651.1

15. (S)-(-)-Citronellal:NAD+ Oxidoreductase (SCTRNLOR)
   Water + Nicotinamide adenine dinucleotide + (S)-3,7-Dimethyloct-6-enal ⇌ Citronellate + 2 proton + Nicotinamide adenine dinucleotide - reduced  (cytosol)
   Genes: HMPREF9610_RS01125 or WP_011183651.1

16. violaxanthin-neoxanthin isomerase (epoxide-opening) (VXNTHNNI)
   Violaxanthin ⇌ Neoxanthin  (cytosol)
   Genes: WP_002539780.1 or HMPREF9610_RS00910

17. violaxanthin-neoxanthin isomerase (epoxide-opening) (VXTHNNXI)
   9-cis-Neoxanthin ⇌ 9-cis-Violaxanthin  (cytosol)
   Genes: HMPREF9610_RS00910 or WP_002539780.1

Genes: WP_002516154.1, HMPREF9610_RS03930, HMPREF9610_RS06485, HMPREF9610_RS05945, WP_002518388.1, WP_073842121.1, HMPREF9610_RS06480, WP_002515422.1, WP_002515153.1, HMPREF9610_RS07955, HMPREF9610_RS00110, WP_002515063.1, HMPREF9610_RS06655, WP_002515195.1, HMPREF9610_RS01125, WP_011183651.1, WP_002539780.1, HMPREF9610_RS00910